Fructose and mannose metabolism - Erysipelothrix sp. Poltava
KEGG pathway erv00051
Organism: Erysipelothrix sp. Poltava (Prokaryotes > Bacteria > other Bacillota > Erysipelothrix)
Projected from a reference pathway through KEGG orthologs, so not all of it need apply to this organism.
Class: Metabolism > Carbohydrate metabolism

Reactions:
* D-Fructose 6-phosphate <=> D-Mannose 6-phosphate. D-Mannose 6-phosphate <=> D-Fructose 6-phosphate (R00772, EC 5.3.1.8). Catalysed by mannose-6-phosphate isomerase: MX850_05075.
* D-Fructose 6-phosphate => D-Fructose 1,6-bisphosphate. ATP + D-Fructose 6-phosphate <=> ADP + D-Fructose 1,6-bisphosphate (R00756, EC 2.7.1.11). Catalysed by ATP-dependent phosphofructokinase / diphosphate-dependent phosphofructokinase: MX850_03785.
* D-Fructose 6-phosphate <=> D-Fructose 1,6-bisphosphate. Diphosphate + D-Fructose 6-phosphate <=> Orthophosphate + D-Fructose 1,6-bisphosphate (R00764, EC 2.7.1.90). Catalysed by ATP-dependent phosphofructokinase / diphosphate-dependent phosphofructokinase: MX850_03785.

Compounds on the reference map, across all species:
D-Fructose 6-phosphate; D-Fructose; GDP-mannose; Glycerone phosphate; D-Glyceraldehyde 3-phosphate; D-Mannose; (S)-Lactate; L-Sorbose; alpha-D-Glucose; D-Mannose 6-phosphate; GDP-L-fucose; D-Fructose 1,6-bisphosphate; Mannitol; (S)-Lactaldehyde; Mannan; L-Rhamnose; D-Glyceraldehyde; D-Mannose 1-phosphate; D-Mannitol 1-phosphate; beta-D-Fructose 2,6-bisphosphate; D-Sorbitol; L-Rhamnulose; GDP-D-mannuronate; L-Fucose; D-Fructose 1-phosphate; Sorbitol 6-phosphate; L-Fuculose 1-phosphate; L-Rhamnulose 1-phosphate; GDP-4-dehydro-6-deoxy-D-mannose; Fructan; D-Allose; L-Fuconate; L-Fuculose; (Alginate)n; L-Rhamnonate; L-Rhamnofuranose; 1,4-beta-D-Mannan; Sorbose 1-phosphate; D-Allose 6-phosphate; GDP-6-deoxy-D-talose; L-Fucose 1-phosphate; L-Rhamnono-1,4-lactone; GDP-6-deoxy-D-mannose; beta-D-Fructose 2-phosphate; 2-Dehydro-3-deoxy-L-fuconate; 2-Dehydro-3-deoxy-L-rhamnonate; (beta-D-Mannuronate)n; Oligouronide with 4-deoxy-alpha-L-erythro-hex-4-enopyranuronosyl group; ADP-mannose; 2-(alpha-D-Mannosyl)-3-phosphoglycerate; 2-O-(alpha-D-Mannosyl)-D-glycerate; L-Fucono-1,5-lactone; D-Allulose 6-phosphate; 2,4-Diketo-3-deoxy-L-fuconate; beta-L-Fucopyranose

Related pathways:
* Glycolysis / Gluconeogenesis; Galactose metabolism; Ascorbate and aldarate metabolism; Amino sugar and nucleotide sugar metabolism; Pyruvate metabolism
